Pathway: C5-Branched dibasic acid metabolism - Pantoea sp. SOD02
KEGG pathway panz00660
Organism: Pantoea sp. SOD02 (Prokaryotes > Bacteria > Enterobacteria > Pantoea)
Genes are placed on KEGG's reference pathway by orthology. The organism may not use every step.
Only part of this genome's gene assignments is listed here.
Class: Metabolism > Carbohydrate metabolism

Isoleucine biosynthesis, pyruvate => 2-oxobutanoate (module M00535, partly present)
Step 1: Pyruvate => (R)-2-Methylmalate. Reaction R07399.
Step 2: (R)-2-Methylmalate <=> 2-Methylmaleate. (R)-2-Methylmalate <=> 2-Methylmaleate + H2O (R03896, EC 4.2.1.35). Catalysed by 3-isopropylmalate/(R)-2-methylmalate dehydratase large subunit: leuC (NR302_03600), leuC (NR302_22075); 3-isopropylmalate/(R)-2-methylmalate dehydratase small subunit: leuD (NR302_03595), leuD (NR302_22070).
Step 3: 2-Methylmaleate <=> D-erythro-3-Methylmalate. 2-Methylmaleate + H2O <=> D-erythro-3-Methylmalate (R03898, EC 4.2.1.35). Catalysed by 3-isopropylmalate/(R)-2-methylmalate dehydratase large subunit: leuC; 3-isopropylmalate/(R)-2-methylmalate dehydratase small subunit: leuD.
Step 4: D-erythro-3-Methylmalate <=> 2-Oxobutanoate. 2-Oxobutanoate + CO2 + NADH + H+ <=> D-erythro-3-Methylmalate + NAD+ (R00994, EC 1.1.1.85). Catalysed by 3-isopropylmalate dehydrogenase: leuB (NR302_03605).

Further reactions
* Pyruvate => (S)-2-Acetolactate. (S)-2-Acetolactate + CO2 <=> 2 Pyruvate (R00226, EC 2.2.1.6). Catalysed by acetolactate synthase I/II/III large subunit: ilvI (NR302_03615), ilvG (NR302_18695); acetolactate synthase I/III small subunit: ilvN (NR302_03620); acetolactate synthase II small subunit: ilvM (NR302_18690).
* Itaconate <=> Itaconyl-CoA. ATP + Itaconate + CoA <=> ADP + Orthophosphate + Itaconyl-CoA (R02404, EC 6.2.1.5). Catalysed by succinyl-CoA synthetase alpha subunit: sucD (NR302_05905); succinyl-CoA synthetase beta subunit: sucC (NR302_05900).
